Aminobenzoate degradation in Gardnerella vaginalis 0288E
Subsystem of 698952.3 (emmamglass/bacterialvaginosis_interactions), a genome-scale metabolic model of Gardnerella vaginalis 0288E. It holds 4 reactions and 4 genes.
The model file names no subsystems; reactions are grouped by the subsystem or pathway that their identifiers have in BiGG, VMH, KEGG or MetaCyc, so a group may be only a fragment of its pathway.
Gene identifiers with a prefix, such as phr:C6569_00880, appear to be sequence matches in KEGG and can belong to other species.

reaction | equation | compartment | EC | gene rule | PMID
vanillin:NAD oxidoreductase | Vanillin + H2O + NAD ⇌ Vanillate + NADH + 2 H+ | cytosol | 1.2.1.67 | phr:C6569_00880 | -
Acylamide aminohydrolase | Benzamide + H2O → NH3 + Benzoate | cytosol | 3.5.1.4 | lagg:B0E33_10030 or vei:Veis_0353 | -
nitrosobenzene:NADP+ oxidoreductase | Nitrobenzol + NADPH + H+ ⇌ Nitrosobenzene + H2O + NADP | cytosol | 1.7.1.- | ag:AAK26512 | -
hydroxylaminobenzene:NADP+ oxidoreductase | NADPH + H+ + Nitrosobenzene ⇌ N-Hydroxyarylamine + NADP | cytosol | 1.7.1.- | ag:AAK26512 | -

Genes: phr:C6569_00880, lagg:B0E33_10030, vei:Veis_0353, ag:AAK26512